Beta-alanine metabolism in Bifidobacterium longum subsp longum 2 2B
Subsystem of AGORA2 Bifidobacterium longum subsp longum 2 2B, a genome-scale metabolic model of Bifidobacterium longum subsp longum 2 2B, version 2.01. It holds 8 reactions and 11 genes.

1. 2,2-iminodipropanoate:NAD+ oxidoreductase (L-alanine-forming)
   Alanopine + H2O + NAD+ <=> L-alanine + H+ + NADH + Pyruvate  (cytosol)
   Genes: WP_007056718.1

2. 2,3-diaminopropanoate ammonia-lyase
   2,3-diaminopropionate + H2O <=> 2 Ammonium + Pyruvate  (cytosol)
   Genes: WP_007051833.1

3. N-(D-1-carboxyethyl)-beta-alanine:NAD+ oxidoreductase(beta-alanine-forming)
   beta-Alanopine + H2O + NAD+ <=> beta-alanine + H+ + NADH + Pyruvate  (cytosol)
   Genes: HMPREF1315_RS08510

4. N-Acetyl-beta-alanine amidohydrolase
   H2O + N-Acetyl-beta-alanine <=> Acetate + beta-alanine  (cytosol)
   Genes: HMPREF1315_RS09260 or WP_007057958.1

5. Aminobutyraldehyde Dehydrogenase, EC 1.2.1.-, 1.2.1.19, 1.2.1.3
   4-Aminobutanal + H2O + NAD+ => 4-Aminobutanoate + 2 H+ + NADH  (cytosol)
   Genes: (WP_007057656.1 or HMPREF1315_RS09035) or (WP_007051614.1 or HMPREF1315_RS09480)

6. 4-Aminobutyraldehyde:nad[c]+ oxidoreductase, EC 1.2.1.3
   4-Aminobutanal + H2O + NADP+ <=> 4-Aminobutanoate + 2 H+ + NADPH  (cytosol)
   Genes: HMPREF1315_RS09035 or WP_007057656.1

7. beta-Alanyl-CoA cmmonia-lyase
   beta-Alanyl-CoA <=> H+ + Ammonium + acryloyl-CoA(4-)  (cytosol)
   Genes: HMPREF1315_RS00770 or WP_007051162.1

8. Beta-Aminopropion Aldehyde:NAD+ Oxidoreductase
   beta-Aminopropion aldehyde + H2O + NAD+ => beta-alanine + 2 H+ + NADH  (cytosol)
   Genes: HMPREF1315_RS09035 or WP_007057656.1